Pathway: Toluene degradation - Saccharolobus islandicus LAL14/1
KEGG pathway sic00623
Organism: Saccharolobus islandicus LAL14/1 (Prokaryotes > Archaea > Thermoproteota > Saccharolobus)
Genes are placed on KEGG's reference pathway by orthology. The organism may not use every step.
Class: Metabolism > Xenobiotics biodegradation and metabolism

Reactions
Toluene => Benzyl alcohol. Benzyl alcohol + 2 Oxidized ferredoxin + H2O <=> Toluene + Oxygen + 2 Reduced ferredoxin + 2 H+ (R02550, EC 1.14.13.-). Catalysed by toluene monooxygenase system protein E: SiL_0415.
Toluene => 3-Cresol. Toluene + Oxygen + NADPH + H+ <=> 3-Cresol + NADP+ + H2O (R03562, EC 1.14.13.-). Catalysed by toluene monooxygenase system protein E: SiL_0415.
Toluene => 4-Cresol. Toluene + NADH + H+ + Oxygen <=> 4-Cresol + NAD+ + H2O (R05666, EC 1.14.13.236). Catalysed by toluene monooxygenase system protein E: SiL_0415.
3-Chloro-2-methyldienelactone => 3-Chloro-2-methylmaleylacetate. 3-Chloro-2-methyldienelactone + H2O <=> 3-Chloro-2-methylmaleylacetate (R09220, EC 3.1.1.45). Catalysed by carboxymethylenebutenolidase: SiL_0512.
2-Chloro-5-methyl-cis-dienelactone => 2-Chloro-5-methylmaleylacetate. 2-Chloro-5-methyl-cis-dienelactone + H2O <=> 2-Chloro-5-methylmaleylacetate (R09222, EC 3.1.1.45). Catalysed by carboxymethylenebutenolidase: SiL_0512.
2-Chloro-5-methylmaleylacetate => 5-Methylmaleylacetate. 2-Chloro-5-methylmaleylacetate + NADH + H+ <=> 5-Methylmaleylacetate + NAD+ + Hydrochloric acid (R09223, EC 1.3.1.32). Catalysed by maleylacetate reductase: SiL_0273.
5-Methylmaleylacetate => 2-Methyl-3-oxoadipate. 5-Methylmaleylacetate + NADH + H+ <=> 2-Methyl-3-oxoadipate + NAD+ (R09224, EC 1.3.1.32). Catalysed by maleylacetate reductase: SiL_0273.
